AAA278O22 (celawson87/reverseEcology): Valine, leucine and isoleucine degradation
Organism: an organism or community that the file does not name
8 reactions and 4 genes.
The model file names no subsystems; reactions are grouped by the subsystem or pathway that their identifiers have in BiGG, VMH, KEGG or MetaCyc, so a group may be only a fragment of its pathway.

1. (S)-3-Hydroxyisobutyryl-CoA hydro-lyase (rxn02949_c), EC 4.2.1.17
   H2O + Methacrylyl-CoA <=> (S)-3-Hydroxyisobutyryl-CoA  (cytosol)
   Genes: AAA278O22_CDS_1149

2. L-Leucine:2-oxoglutarate aminotransferase (rxn00806_c), EC 2.6.1.42, 2.6.1.6, 2.6.1.67
   2-Oxoglutarate + L-Leucine <=> L-Glutamate + 4MOP  (cytosol)
   Genes: AAA278O22_CDS_386

3. L-Isoleucine:2-oxoglutarate aminotransferase (rxn01575_c), EC 2.6.1.42
   2-Oxoglutarate + L-Isoleucine <=> L-Glutamate + 3MOP  (cytosol)
   Genes: AAA278O22_CDS_386

4. L-Valine:2-oxoglutarate aminotransferase (rxn00903_c), EC 2.6.1.42, 2.6.1.6
   2-Oxoglutarate + L-Valine <=> L-Glutamate + 3-Methyl-2-oxobutanoate  (cytosol)
   Genes: AAA278O22_CDS_386

5. 3-methylbutanoyl-CoA:enzyme N6-(dihydrolipoyl)lysine (rxn06586_c), EC 2.3.1.168
   Dihydrolipoamide + Isovaleryl-CoA <=> CoA + S-(3-Methylbutanoyl)-dihydrolipoamide-E  (cytosol)
   Genes: AAA278O22_CDS_917 or AAA278O22_CDS_221

6. (S)-2-methylbutanoyl-CoA:enzyme N6-(dihydrolipoyl)lysine (rxn06335_c), EC 2.3.1.168
   Dihydrolipoamide + 2-Methylbutyryl-CoA <=> CoA + S-(2-Methylbutanoyl)-dihydrolipoamide-E  (cytosol)
   Genes: AAA278O22_CDS_917 or AAA278O22_CDS_221

7. (2S,3S)-3-Hydroxy-2-methylbutanoyl-CoA hydro-liase (rxn02934_c), EC 4.2.1.17
   2-methyl-3-hydroxy-butyryl-CoA <=> H2O + Tiglyl-CoA  (cytosol)
   Genes: AAA278O22_CDS_1149

8. 2-methylpropanoyl-CoA:enzyme N6-(dihydrolipoyl)lysine (rxn01925_c), EC 2.3.1.168
   Dihydrolipoamide + Isobutyryl-CoA <=> CoA + S-(2-Methylpropionyl)-dihydrolipoamide  (cytosol)
   Genes: AAA278O22_CDS_917 or AAA278O22_CDS_221